Glutathione metabolism in Escherichia coli EC4402
Subsystem of AGORA2 Escherichia coli EC4402, a genome-scale metabolic model of Escherichia coli EC4402, version 2.01. It holds 12 reactions and 24 genes.

1. Alanyl Aminopeptidase (Cys-Gly) (AMPTASECG), EC 3.4.11.1, 3.4.11.2, 3.4.11.23, 3.4.13.-, 3.4.13.18
   L-cysteinylglycine + Water → L-cysteine + Glycine  (cytosol)
   Genes: (ECEC4402_RS01480 or WP_001018194.1) or ECEC4402_RS28130 or ECEC4402_RS17790 or ECEC4402_RS06155 or ECEC4402_RS02055 or (ECEC4402_RS05545 or ECEC4402_RS05550) or (WP_000133587.1 or ECEC4402_RS18465) or (ECEC4402_RS05545 or ECEC4402_RS05550 or ECEC4402_RS28430)

2. Gamma-Glutamylcysteine Synthetase (GLUCYS), EC 6.3.2.2
   ATP + L-cysteine + L-glutamate → ADP + gamma-L-Glutamyl-L-cysteine + proton + hydrogenphosphate  (cytosol)
   Genes: ECEC4402_RS19255 or WP_000611787.1

3. Glutathione Synthetase (GTHS), EC 6.3.2.3
   ATP + gamma-L-Glutamyl-L-cysteine + Glycine → ADP + Reduced glutathione + proton + hydrogenphosphate  (cytosol)
   Genes: WP_000593272.1 or ECEC4402_RS20715

4. Glutathione: 15-HPETE oxidoreductase (GOR)
   15(S)-HPETE(1-) + 2 Reduced glutathione ⇌ Oxidized glutathione + Water + (15S)-15-Hydroxy-5,8,11-cis-13-trans-eicosatetraenoate  (cytosol)
   Genes: WP_001154193.1 or ECEC4402_RS12685

5. glutathione disulfide reductase (GTHRD), EC 1.8.1.7
   2 Reduced glutathione + Nicotinamide adenine dinucleotide phosphate ⇌ Oxidized glutathione + proton + Nicotinamide adenine dinucleotide phosphate - reduced  (cytosol)
   Genes: ECEC4402_RS23625

6. Glutathione Peroxidase (GTHP), EC 1.11.1.9
   2 Reduced glutathione + Hydrogen peroxide → Oxidized glutathione + 2 Water  (cytosol)
   Genes: (ECEC4402_RS12685 or WP_001154193.1) or (WP_001154193.1 or ECEC4402_RS12685)

7. Glutathione:poly(4-glutamyl-cysteinyl)glycine 4-glutamylcysteinyltransferase (PGCGGCT)
   (gamma-Glutamylcysteine)n-glycine + Reduced glutathione ⇌ [Glu(-Cys)]n+1-Gly + Glycine  (cytosol)
   Genes: WP_000595063.1

8. 5-Oxoproline Amidohydrolase (ATP-Hydrolysing) (Ir) (OPAHir), EC 3.5.2.9
   5-oxoprolinate + ATP + 2 Water → ADP + L-glutamate + proton + hydrogenphosphate  (cytosol)
   Genes: ECEC4402_RS20660 or WP_000105569.1

9. (5-Glutamyl)-peptide:amino-acid 5-glutamyltransferase (5GLUP5T1), EC 2.3.2.2
   L-3-Cyanoalanine + L-glutamate + proton ⇌ gamma-Glutamyl-beta-cyanoalanine + Water  (cytosol)
   Genes: ECEC4402_RS23205

10. (5-Glutamyl)-peptide:amino-acid 5-glutamyltransferase (5GLUP5T2), EC 2.3.2.2
   L-3-Cyanoalanine + L-glutamate + 2 proton → gamma-Glutamyl-3-aminopropiononitrile + Carbon dioxide + Water  (cytosol)
   Genes: ECEC4402_RS23205

11. Gamma-glutamyltransferase (GGTA), EC 2.3.2.2
   L-cysteinylglycine + L-glutamate → Reduced glutathione + Water  (cytosol)
   Genes: ECEC4402_RS23205

12. trypanothione:hydroperoxide oxidoreductase (TPTHOR)
   N1,N8-Bis(glutathionyl)spermidine + Hydroperoxide ⇌ Water + ROH + Trypanothione disulfide  (cytosol)
   Genes: WP_001068682.1 or WP_000152320.1